A KEGG organism pathway
Organism: Candidatus Nitrosopumilus sp. SW (Prokaryotes > Archaea > Nitrososphaerota > Nitrosopumilus)
The steps and any description are KEGG's general ones. This genome's genes are matched to them by orthology.

[Reactions]
L-Glutamate => 2-Oxoglutarate. L-Glutamate + NAD+ + H2O <=> 2-Oxoglutarate + Ammonia + NADH + H+ (R00243, EC 1.4.1.2). Catalysed by glutamate dehydrogenase: Nisw_07175.
Taurine => 5-L-Glutamyl-taurine. (5-L-Glutamyl)-peptide + Taurine <=> Peptide + 5-L-Glutamyl-taurine (R01687, EC 2.3.2.2). Catalysed by gamma-glutamyltranspeptidase / glutathione hydrolase: ggt (Nisw_07355).

Name of this pathway: Taurine and hypotaurine metabolism - Candidatus Nitrosopumilus sp. SW
KEGG pathway niw00430
Class: Metabolism > Metabolism of other amino acids
